One subsystem of eciSM966 (ecModels, model), a genome-scale metabolic model of an organism that the file does not name: 16 reactions and 7 genes.

reaction | equation | compartment | EC | gene rule | PMID
retinol:NAD+ oxidoreductase (arm) | NAD + retinol => pmet_r_1021 | cytoplasm | - | ADH1 or ADH2 or ADH3 or ADH4 or ADH4a or SFA1 or adh | -
retinol:NAD+ oxidoreductase (No1) | 0.0025253 prot_W0TBC6 + pmet_r_1021 => H+ + NADH + retinal | cytoplasm | - | ADH1 | -
retinol:NAD+ oxidoreductase (reversible) (arm) | H+ + NADH + retinal => pmet_r_1021_REV | cytoplasm | - | ADH1 or ADH2 or ADH3 or ADH4 or ADH4a or SFA1 or adh | -
retinol:NAD+ oxidoreductase (reversible) (No1) | 8.0515e-06 prot_W0TBC6 + pmet_r_1021_REV => NAD + retinol | cytoplasm | - | ADH1 | -
retinol:NAD+ oxidoreductase (reversible) (No2) | 8.0515e-06 prot_W0TDP8 + pmet_r_1021_REV => NAD + retinol | cytoplasm | - | ADH2 | -
retinol:NAD+ oxidoreductase (reversible) (No3) | 8.0515e-06 prot_W0TG45 + pmet_r_1021_REV => NAD + retinol | cytoplasm | - | ADH3 | -
retinol:NAD+ oxidoreductase (reversible) (No4) | 8.0515e-06 prot_W0T723 + pmet_r_1021_REV => NAD + retinol | cytoplasm | - | ADH4 | -
retinol:NAD+ oxidoreductase (reversible) (No5) | 3.1281e-05 prot_W0T5Y2 + pmet_r_1021_REV => NAD + retinol | cytoplasm | - | ADH4a | -
retinol:NAD+ oxidoreductase (reversible) (No6) | 8.0515e-06 prot_W0TFU0 + pmet_r_1021_REV => NAD + retinol | cytoplasm | - | SFA1 | -
retinol:NAD+ oxidoreductase (reversible) (No7) | 8.0515e-06 prot_W0TC93 + pmet_r_1021_REV => NAD + retinol | cytoplasm | - | adh | -
retinol:NAD+ oxidoreductase (No2) | 0.0025253 prot_W0TDP8 + pmet_r_1021 => H+ + NADH + retinal | cytoplasm | - | ADH2 | -
retinol:NAD+ oxidoreductase (No3) | 0.0025253 prot_W0TG45 + pmet_r_1021 => H+ + NADH + retinal | cytoplasm | - | ADH3 | -
retinol:NAD+ oxidoreductase (No4) | 0.0025253 prot_W0T723 + pmet_r_1021 => H+ + NADH + retinal | cytoplasm | - | ADH4 | -
retinol:NAD+ oxidoreductase (No5) | 0.0025253 prot_W0T5Y2 + pmet_r_1021 => H+ + NADH + retinal | cytoplasm | - | ADH4a | -
retinol:NAD+ oxidoreductase (No6) | 3.1458e-06 prot_W0TFU0 + pmet_r_1021 => H+ + NADH + retinal | cytoplasm | - | SFA1 | -
retinol:NAD+ oxidoreductase (No7) | 0.0025253 prot_W0TC93 + pmet_r_1021 => H+ + NADH + retinal | cytoplasm | - | adh | -

Genes: ADH1, ADH2, ADH3, ADH4, ADH4a, SFA1, adh

Subsystem: Retinol metabolism